1262869.0 (lanl/friendlyNets): Citrate cycle (TCA cycle)
Organism: Dialister sp. CAG:357
4 reactions and 6 genes.
The model file names no subsystems; reactions are grouped by the subsystem or pathway that their identifiers have in BiGG, VMH, KEGG or MetaCyc, so a group may be only a fragment of its pathway.

1. Pyruvate:carbon-dioxide ligase (ADP-forming) (rxn00250_c0), EC 6.4.1.1
   ATP + Pyruvate + H2CO3 => Oxaloacetate + ADP + Phosphate + H+  (cytosol)
   Genes: CDD81262.1

2. Succinate:CoA ligase (ADP-forming) (rxn00285_c0), EC 6.2.1.5
   ATP + CoA + Succinate => Succinyl-CoA + ADP + Phosphate  (cytosol)
   Genes: CDD80894.1 and CDD80893.1

3. (S)-malate hydro-lyase (fumarate-forming) (rxn00799_c0), EC 4.2.1.2
   L-Malate <=> H2O + Fumarate  (cytosol)
   Genes: CDD81062.1

4. 2-oxoglutarate:ferredoxin oxidoreductase (decarboxylating) (rxn14048_c0), EC 1.2.7.3
   CoA + 2-Oxoglutarate + 2 Oxidizedferredoxin => CO2 + H+ + Succinyl-CoA + 2 Reducedferredoxin  (cytosol)
   Genes: CDD80661.1 or CDD80660.1 or CDD80661.1